bin2_SPAdes_re-assembly_contigs.fa_assembly.RAST.mdl (vicru93/Community-scale-metabolic-modelling-in-AD): Glutathione metabolism
Organism: an organism or community that the file does not name
3 reactions and 7 genes.
The model file names no subsystems; reactions are grouped by the subsystem or pathway that their identifiers have in BiGG, VMH, KEGG or MetaCyc, so a group may be only a fragment of its pathway.

reaction | equation | compartment | EC | gene rule | PMID
L-cysteinylglycine dipeptidase | H2O + Cys-Gly ⇌ Glycine + L-Cysteine | cytosol | 3.4.11.23, 3.4.11.2, 3.4.13.18, 3.4.13.-, 3.4.11.1 | (bin2_SPAdes_re-assembly_contigs.fa_assembly.RAST.CDS.285 and bin2_SPAdes_re-assembly_contigs.fa_assembly.RAST.CDS.285_mRNA) or (bin2_SPAdes_re-assembly_contigs.fa_assembly.RAST.CDS.958 and bin2_SPAdes_re-assembly_contigs.fa_assembly.RAST.CDS.1353_mRNA and bin2_SPAdes_re-assembly_contigs.fa_assembly.RAST.CDS.1353 and bin2_SPAdes_re-assembly_contigs.fa_assembly.RAST.CDS.958_mRNA) | -
glutathione gamma-glutamylaminopeptidase | L-Glutamate + Cys-Gly → H2O + GSH | cytosol | 2.3.2.2, 3.4.19.13 | - | -
Glutathione:hydrogen-peroxide oxidoreductase | H2O2 + 2 GSH → 2 H2O + Oxidized glutathione | cytosol | 1.11.1.9 | bin2_SPAdes_re-assembly_contigs.fa_assembly.RAST.CDS.1581 | -